One subsystem of Pseudomonas putida KT2440 merged with RP_model_1_4 (brsynth/rptools), a genome-scale metabolic model of Pseudomonas putida KT2440: 7 reactions and 7 genes.

- 3-phospho-D-glycerate <-> 2-phospho-D-glycerate in the cytoplasm. R435A649E (EC 5.4.2.1, 5.4.2.11, 5.4.2.12), encoded by GPMI_PSEPK.
- 2-phospho-D-glycerate <-> H2O + phosphoenolpyruvate in the cytoplasm. RD3DAA704 (EC 4.2.1.11), encoded by ENO_PSEPK.
- pyruvate + ATP + hydrogencarbonate -> H(+) + oxaloacetate + ADP + phosphate in the cytoplasm. R726C5D38 (EC 6.4.1.1), encoded by Q88C36_PSEPK.
- H(+) + NADH + oxaloacetate <-> NAD(+) + (S)-malate in the cytoplasm. R29CE564 (EC 1.1.1.299, 1.1.1.37), encoded by MDH_PSEPK.
- H(+) + NADH + 3-phospho-D-glyceroyl phosphate <-> D-glyceraldehyde 3-phosphate + NAD(+) + phosphate in the cytoplasm. R95BAE1CE (EC 1.2.1.12, 1.2.1.59), encoded by Q88P44_PSEPK.
- D-glyceraldehyde 3-phosphate <-> dihydroxyacetone phosphate in the cytoplasm. R9FED80B1 (EC 5.3.1.1), encoded by TPIS_PSEPK.
- 3-phospho-D-glycerate + ATP <-> 3-phospho-D-glyceroyl phosphate + ADP in the cytoplasm. RFDE90BF1 (EC 2.7.2.3), encoded by PGK_PSEPK.

Subsystem: metacyc:gluconeogenesis III